One subsystem of Generated by homology with MetaCyc database (JunGeng/Microbiota-D3), a genome-scale metabolic model of an organism or community that the file does not name: 4 reactions and 3 genes.

1. transketolase;D-fructose 6-phosphate:D-glyceraldehyde-3-phosphate glycolaldehydetransferase, EC 2.2.1.1
   D-erythrose 4-phosphate + D-xylulose 5-phosphate <=> beta-D-fructofuranose 6-phosphate + D-glyceraldehyde 3-phosphate  (system)
   Genes: YP_007823099.1
   Rhea 27629; KEGG R01830, R01067

2. transketolase;sedoheptulose-7-phosphate:D-glyceraldehyde-3-phosphate glycoaldehyde transferase, EC 2.2.1.1
   Sedoheptulose7-phosphate + D-glyceraldehyde 3-phosphate <=> ribose-5-phosphate + D-xylulose 5-phosphate  (system)
   Genes: YP_007823099.1
   Rhea 10511; KEGG R01641

3. ribose-5-phosphate isomerase;ribose-5-phosphate isomerase A;ribose 5-phosphate isomerase, EC 5.3.1.6
   ribose-5-phosphate <=> D-ribulose 5-phosphate  (system)
   Genes: YP_007823441.1
   Rhea 14660; KEGG R01056

4. ribulose-phosphate 3-epimerase;ribulose phosphate 3-epimerase;pentose-5-phosphate 3-epimerase, EC 5.1.3.1
   D-ribulose 5-phosphate <=> D-xylulose 5-phosphate  (system)
   Genes: YP_007824844.1
   Rhea 13680; KEGG R01529

Genes: YP_007823099.1, YP_007824844.1, YP_007823441.1

Subsystem: pentose phosphate pathway (non-oxidative branch)